One subsystem of GCA_003086385-draft (mjrimon/Sulfolobus-panGEM), a genome-scale metabolic model of an organism or community that the file does not name: 41 reactions and 2 genes.

1. (S)-3-Hydroxybutanoyl-CoA:NAD+ oxidoreductase, EC 1.1.1.35
   NAD + (S)-3-Hydroxybutyryl-CoA <=> H+ + NADH + Acetoacetyl-CoA  (cytosol)
   Genes: PVU68206.1
   KEGG R01975; MetaNetX MNXR100541

2. 3-Hydroxypropionyl-CoA hydro-lyase, EC 4.2.1.116
   3-Hydroxypropanoyl-CoA <=> H2O + Acrylyl-CoA  (cytosol)
   Genes: PVU68197.1 and PVU68206.1
   KEGG R03045; MetaNetX MNXR100691

3. 3-Hydroxyisopentyl-CoA hydro-lyase, EC 4.2.1.17
   3-Hydroxyisovaleryl-CoA <=> H+ + H2O + Dimethylacryloyl-CoA  (cytosol)
   Genes: PVU68197.1 and PVU68206.1
   KEGG R04137; MetaNetX MNXR97882

4. (S)-3-Hydroxydodecanoyl-CoA hydro-lyase, EC 4.2.1.74
   (S)-3-Hydroxydodecanoyl-CoA <=> H2O + (2E)-Dodecenoyl-CoA  (cytosol)
   Genes: PVU68197.1 and PVU68206.1
   KEGG R04170; MetaNetX MNXR97890

5. (2S,3S)-3-Hydroxy-2-methylbutanoyl-CoA hydro-liase, EC 4.2.1.17
   2-methyl-3-hydroxy-butyryl-CoA <=> H2O + Tiglyl-CoA  (cytosol)
   Genes: PVU68197.1 and PVU68206.1
   KEGG R04204; MetaNetX MNXR97894

6. Enoyl-CoA-hydratase-1, EC 4.2.1.17
   H+ + H2O + Tiglyl-CoA <=> 3-Hydroxy-2-methyl-butyryl-CoA  (cytosol)
   Genes: PVU68197.1 and PVU68206.1

7. (S)-3-Hydroxyisobutyryl-CoA hydro-lyase, EC 4.2.1.17
   H2O + Methacrylyl-CoA <=> (S)-3-Hydroxyisobutyryl-CoA  (cytosol)
   Genes: PVU68197.1 and PVU68206.1
   MetaNetX MNXR97885

8. (S)-3-Hydroxyhexadecanoyl-CoA:NAD+ oxidoreductase, EC 1.1.1.35
   NAD + (S)-3-Hydroxyhexadecanoyl-CoA <=> H+ + NADH + 3-Oxopalmitoyl-CoA  (cytosol)
   Genes: PVU68206.1
   KEGG R04737; MetaNetX MNXR100548

9. (S)-3-Hydroxyhexadecanoyl-CoA hydro-lyase, EC 4.2.1.74
   (S)-3-Hydroxyhexadecanoyl-CoA <=> H2O + (2E)-Hexadecenoyl-CoA  (cytosol)
   Genes: PVU68197.1 and PVU68206.1
   KEGG R04738; MetaNetX MNXR97892

10. (S)-3-Hydroxydodecanoyl-CoA:NAD+ oxidoreductase, EC 1.1.1.35
   NAD + (S)-3-Hydroxydodecanoyl-CoA <=> H+ + NADH + 3-Oxododecanoyl-CoA  (cytosol)
   Genes: PVU68206.1
   KEGG R04741; MetaNetX MNXR100546

11. (S)-Hydroxydecanoyl-CoA:NAD+ oxidoreductase, EC 1.1.1.35
   NAD + (S)-Hydroxydecanoyl-CoA <=> H+ + NADH + 3-Oxodecanoyl-CoA  (cytosol)
   Genes: PVU68206.1
   KEGG R04743; MetaNetX MNXR100545

12. (S)-Hydroxydecanoyl-CoA hydro-lyase, EC 4.2.1.74
   (S)-Hydroxydecanoyl-CoA <=> H2O + (2E)-Decenoyl-CoA  (cytosol)
   Genes: PVU68197.1 and PVU68206.1
   KEGG R04744; MetaNetX MNXR97889

13. (S)-Hydroxyoctanoyl-CoA:NAD+ oxidoreductase, EC 1.1.1.35
   NAD + (S)-Hydroxyoctanoyl-CoA <=> H+ + NADH + 3-Oxooctanoyl-CoA  (cytosol)
   Genes: PVU68206.1
   KEGG R04745; MetaNetX MNXR100544

14. (S)-Hydroxyoctanoyl-CoA hydro-lyase, EC 4.2.1.74
   (S)-Hydroxyoctanoyl-CoA <=> H2O + (2E)-Octenoyl-CoA  (cytosol)
   Genes: PVU68197.1 and PVU68206.1
   KEGG R04746; MetaNetX MNXR97888

15. (S)-Hydroxyhexanoyl-CoA:NAD+ oxidoreductase, EC 1.1.1.35
   NAD + (S)-Hydroxyhexanoyl-CoA <=> H+ + NADH + 3-Oxohexanoyl-CoA  (cytosol)
   Genes: PVU68206.1
   KEGG R04748; MetaNetX MNXR100543

16. (S)-Hydroxyhexanoyl-CoA hydro-lyase, EC 4.2.1.74
   (S)-Hydroxyhexanoyl-CoA <=> H2O + (2E)-Hexenoyl-CoA  (cytosol)
   Genes: PVU68197.1 and PVU68206.1
   KEGG R04749; MetaNetX MNXR97886

17. 3alpha,7alpha,24-trihydroxy-5beta-cholestanoyl-CoA:NAD+ oxidoreductase, EC 1.1.1.35
   NAD + 3alpha,7alpha,24-Trihydroxy-5beta-cholestanoyl-CoA <=> H+ + NADH + 3alpha,7alpha-Dihydroxy-5beta-24-oxocholestanoyl-CoA  (cytosol)
   Genes: PVU68206.1
   KEGG R04810; MetaNetX MNXR109134

18. 3alpha,7alpha,12alpha,24-tetrahydroxy-5beta-cholestanoyl-CoA:NAD+ oxidoreductase, EC 1.1.1.35
   NAD + 3alpha,7alpha,12alpha,24-Tetrahydroxy-5beta-cholestanoyl-CoA <=> H+ + NADH + 3alpha,7alpha,12alpha-Trihydroxy-5beta-24-oxocholestanoyl-CoA  (cytosol)
   Genes: PVU68206.1
   KEGG R04812; MetaNetX MNXR109136

19. 3alpha,7alpha,12alpha,24-tetrahydroxy-5beta-cholestanoyl-CoA:NAD+ oxidoreductase, EC 1.1.1.35
   NAD + (24R,25R)-3alpha,7alpha,12alpha,24-Tetrahydroxy-5beta-cholestan-26- oyl-CoA <=> H+ + NADH + 3alpha,7alpha,12alpha-Trihydroxy-5beta-24-oxocholestanoyl-CoA  (cytosol)
   Genes: PVU68206.1

20. (3S)-3-Hydroxyacyl-CoA:NAD+ oxidoreductase, EC 1.1.1.35
   NAD + (Hydroxymethylphenyl)succinyl-CoA <=> H+ + NADH + Benzoylsuccinyl-CoA  (cytosol)
   Genes: PVU68206.1
   KEGG R05575; MetaNetX MNXR109693

21. cis-2-Methyl-5-isopropylhexa-2,5-dienoyl-CoA hydro-lyase, EC 4.2.1.17
   H2O + cis-2-Methyl-5-isopropylhexa-2,5-dienoyl-CoA <=> 3-Hydroxy-2,6-dimethyl-5-methylene-heptanoyl-CoA  (cytosol)
   Genes: PVU68197.1 and PVU68206.1
   KEGG R06411; MetaNetX MNXR110228

22. trans-2-Methyl-5-isopropylhexa-2,5-dienoyl-CoA hydro-lyase, EC 4.2.1.17
   H2O + trans-2-Methyl-5-isopropylhexa-2,5-dienoyl-CoA <=> 3-Hydroxy-2,6-dimethyl-5-methylene-heptanoyl-CoA  (cytosol)
   Genes: PVU68197.1 and PVU68206.1
   KEGG R06412; MetaNetX MNXR110229

23. (S)-3-hydroxyacyl-CoA:NAD+ oxidoreductase, EC 1.1.1.35
   H+ + NADH + 3-Oxoadipyl-CoA => NAD + (3S)-3-Hydroxyadipyl-CoA  (cytosol)
   Genes: PVU68206.1
   KEGG R06941; MetaNetX MNXR100555

24. (3S)-3-hydroxyacyl-CoA hydro-lyase, EC 4.2.1.17
   H2O + 5-Carboxy-2-pentenoyl-CoA <=> H+ + (3S)-3-Hydroxyadipyl-CoA  (cytosol)
   Genes: PVU68197.1 and PVU68206.1
   MetaNetX MNXR110666

25. (3S)-3-Hydroxyacyl-CoA:NAD+ oxidoreductase, EC 1.1.1.35
   NAD + (S)-3-Hydroxyacyl-CoA <=> H+ + NADH + 3-Oxoacyl-CoA  (cytosol)
   Genes: PVU68206.1
   KEGG R01778; MetaNetX MNXR100551

26. (3S)-3-Hydroxyacyl-CoA hydro-lyase, EC 4.2.1.74
   (S)-3-Hydroxyacyl-CoA <=> H2O + trans-2-Enoyl-CoA  (cytosol)
   Genes: PVU68197.1 and PVU68206.1
   KEGG R02685; MetaNetX MNXR107667

27. (3R)-3-Hydroxyacyl-CoA hydro-lyase, EC 4.2.1.17
   (R)-3-Hydroxyacyl-CoA <=> H2O + cis-2,3-Dehydroacyl-CoA  (cytosol)
   Genes: PVU68197.1 and PVU68206.1
   KEGG R03224; MetaNetX MNXR108030

28. (S)-3-Hydroxytetradecanoyl-CoA:NAD+ oxidoreductase, EC 1.1.1.35
   H+ + NADH + 3-Oxotetradecanoyl-CoA => NAD + (S)-3-Hydroxytetradecanoyl-CoA  (cytosol)
   Genes: PVU68206.1
   KEGG R04739; MetaNetX MNXR100547

29. (S)-3-Hydroxytetradecanoyl-CoA hydro-lyase, EC 4.2.1.74
   (S)-3-Hydroxytetradecanoyl-CoA <=> H2O + (2E)-Tetradecenoyl-CoA  (cytosol)
   Genes: PVU68197.1 and PVU68206.1
   KEGG R04740; MetaNetX MNXR97891

30. rxn07679, EC 4.2.1.74
   3-Hydroxy-OPC8-CoA <=> H2O + trans-2-Enoyl-OPC8-CoA  (cytosol)
   Genes: PVU68197.1 and PVU68206.1
   KEGG R07889; MetaNetX MNXR111472

31. rxn07680, EC 1.1.1.35
   NAD + 3-Hydroxy-OPC8-CoA <=> H+ + NADH + 3-Oxo-OPC8-CoA  (cytosol)
   Genes: PVU68206.1
   KEGG R07890; MetaNetX MNXR111473

32. rxn07683, EC 4.2.1.74
   3-Hydroxy-OPC6-CoA <=> H2O + trans-2-Enoyl-OPC6-CoA  (cytosol)
   Genes: PVU68197.1 and PVU68206.1
   KEGG R07893; MetaNetX MNXR111476

33. rxn07684, EC 1.1.1.35
   NAD + 3-Hydroxy-OPC6-CoA <=> H+ + NADH + 3-Oxo-OPC6-CoA  (cytosol)
   Genes: PVU68206.1
   KEGG R07894; MetaNetX MNXR111477

34. rxn07687, EC 4.2.1.74
   3-Hydroxy-OPC4-CoA <=> H2O + trans-2-Enoyl-OPC4-CoA  (cytosol)
   Genes: PVU68197.1 and PVU68206.1
   KEGG R07897; MetaNetX MNXR111480

35. rxn07688, EC 1.1.1.35
   NAD + 3-Hydroxy-OPC4-CoA <=> H+ + NADH + 3-Oxo-OPC4-CoA  (cytosol)
   Genes: PVU68206.1
   KEGG R07898; MetaNetX MNXR111481

36. 3-hydroxy-5-methylhex-4-enoyl-CoA hydro-lyase, EC 4.2.1.17
   H2O + (2E)-5-Methylhexa-2,4-dienoyl-CoA <=> 3-Hydroxy-5-methylhex-4-enoyl-CoA  (cytosol)
   Genes: PVU68197.1 and PVU68206.1
   KEGG R08093; MetaNetX MNXR111672

37. 3-hydroxy-5-methylhex-4-enoyl-CoA:NAD+ oxidoreductase, EC 1.1.1.35
   NAD + 3-Hydroxy-5-methylhex-4-enoyl-CoA <=> H+ + NADH + 5-Methyl-3-oxo-4-hexenoyl-CoA  (cytosol)
   Genes: PVU68206.1
   KEGG R08094; MetaNetX MNXR111673

38. 3-hydroxyacyl-CoA dehydratase (3-hydroxyoctadecanoyl-CoA), EC 4.2.1.17
   (S)-3-Hydroxyoctadecanoyl-CoA <=> H2O + (2E)-Octadecenoyl-CoA  (cytosol)
   Genes: PVU68197.1 and PVU68206.1

39. 3-hydroxyacyl-CoA dehydrogenase (3-oxooctadecanoyl-CoA), EC 1.1.1.35
   NAD + (S)-3-Hydroxyoctadecanoyl-CoA => H+ + NADH + 3-Oxostearoyl-CoA  (cytosol)
   Genes: PVU68206.1

40. Enoyl-CoA hydratase, EC 4.2.1.17
   H+ + H2O + Methacrylyl-CoA <=> 3-Hydroxyisobutyryl-CoA  (cytosol)
   Genes: PVU68197.1 and PVU68206.1

41. 3-Hydroxy-2-methylpropanoate:NAD+ oxidoreductase, EC 1.1.1.35
   NAD + (2R)-3-hydroxy-2-methylpropanoate <=> H+ + NADH + (2S)-2-methyl-3-oxopropanoate  (cytosol)
   Genes: PVU68206.1

Subsystem: fatty acid beta-oxidation VI (peroxisome)